Pyruvate metabolism in Lactiplantibacillus plantarum
Subsystem of Lactobacillus plantarum strain Nizo2855 (Tjmoutinho/Lactobacillus), a genome-scale metabolic model of Lactiplantibacillus plantarum. It holds 9 reactions and 18 genes.
The model file names no subsystems; reactions are grouped by the subsystem or pathway that their identifiers have in BiGG, VMH, KEGG or MetaCyc, so a group may be only a fragment of its pathway.

reaction | equation | compartment | EC | gene rule | PMID
(R)-Lactate:ferricytochrome-c 2-oxidoreductase | 2 Cytochrome c3+ + D-Lactate ⇌ Pyruvate + 2 H+ + 2 Cytochrome c2+ | cytosol | 1.1.2.4 | 1590_._219_._peg_._1111 or 1590_._219_._peg_._536 | -
Pyruvate:oxygen 2-oxidoreductase (phosphorylating) | O2 + Phosphate + Pyruvate + H+ → CO2 + H2O2 + Acetylphosphate | cytosol | 1.2.3.3 | 1590_._219_._peg_._1091 or 1590_._219_._peg_._1093 or 1590_._219_._peg_._2294 or 1590_._219_._peg_._2795 or 1590_._219_._peg_._2797 | -
ATP:pyruvate,water phosphotransferase | H2O + ATP + Pyruvate → Phosphate + AMP + Phosphoenolpyruvate + 3 H+ | cytosol | 2.7.9.2 | 1590_._219_._peg_._412 | -
(R)-Lactate:NAD+ oxidoreductase | NAD + D-Lactate ⇌ NADH + Pyruvate + H+ | cytosol | 1.1.1.28 | (1590_._219_._peg_._1111 or 1590_._219_._peg_._536) or (1590_._219_._peg_._1111 or 1590_._219_._peg_._536) | -
(S)-Lactate:ferricytochrome-c 2-oxidoreductase | 2 Cytochrome c3+ + L-Lactate ⇌ Pyruvate + 2 H+ + 2 Cytochrome c2+ | cytosol | 1.1.2.3 | 1590_._219_._peg_._1302 or 1590_._219_._peg_._1785 or 1590_._219_._peg_._2673 or 1590_._219_._peg_._584 or 1590_._219_._peg_._638 | -
Acetyl-CoA:formate C-acetyltransferase | Acetyl-CoA + Formate ⇌ CoA + Pyruvate | cytosol | 2.3.1.54 | 1590_._219_._peg_._825 or 1590_._219_._peg_._826 | -
oxaloacetate carboxy-lyase (pyruvate-forming) | Oxaloacetate + H+ → CO2 + Pyruvate | cytosol | 1.1.1.38, 1.1.1.40, 4.1.1.112 | 1590_._219_._peg_._256 | -
(S)-malate:NAD+ oxidoreductase (decarboxylating) | NAD + L-Malate → NADH + CO2 + Pyruvate | cytosol | 1.1.1.38, 1.1.1.39 | 1590_._219_._peg_._2530 | -
(S)-Malate:NADP+ oxidoreductase(oxaloacetate-decarboxylating) | NADP + L-Malate → NADPH + CO2 + Pyruvate | cytosol | 1.1.1.40 | 1590_._219_._peg_._1305 | -